# Thiamine metabolism - Francisella tularensis subsp. holarctica PHIT-FT049
KEGG pathway fto00730
Organism: Francisella tularensis subsp. holarctica PHIT-FT049 (Prokaryotes > Bacteria > other Gammaproteobacteria > Francisella)
The steps and any description are KEGG's general ones. This genome's genes are matched to them by orthology.
Class: Metabolism > Metabolism of cofactors and vitamins

Reactions
  Thiamin monophosphate => Thiamine. Thiamin monophosphate + H2O <=> Thiamine + Orthophosphate (R02135, EC 3.1.3.100). Catalysed by ribosome biogenesis GTPase / thiamine phosphate phosphatase: X557_08125.
  Thiamine => Thiamin diphosphate. ATP + Thiamine <=> AMP + Thiamin diphosphate (R00619, EC 2.7.6.2). Catalysed by thiamine pyrophosphokinase: X557_07625.
  Thiamin diphosphate => Thiamin monophosphate. Thiamin diphosphate + H2O <=> Thiamin monophosphate + Orthophosphate (R00615, EC 3.6.1.-). Catalysed by ribosome biogenesis GTPase / thiamine phosphate phosphatase: X557_08125.
  Thiamin diphosphate => Thiamin triphosphate. Thiamin diphosphate + ADP <=> Thiamin triphosphate + AMP (R11319, EC 2.7.4.3). Catalysed by adenylate kinase: X557_04235.
  D-Glyceraldehyde 3-phosphate + Pyruvate => 1-Deoxy-D-xylulose 5-phosphate. Pyruvate + D-Glyceraldehyde 3-phosphate <=> 1-Deoxy-D-xylulose 5-phosphate + CO2 (R05636, EC 2.2.1.7). Catalysed by 1-deoxy-D-xylulose-5-phosphate synthase: X557_05575.
  [Enzyme]-cysteine + L-Cysteine => [Enzyme]-S-sulfanylcysteine. [Enzyme]-cysteine + L-Cysteine <=> [Enzyme]-S-sulfanylcysteine + L-Alanine (R07460, EC 2.8.1.7). Catalysed by cysteine desulfurase: X557_03850.
